Path2Models BMID000000142288: Tryptophan metabolism
Organism: Riemerella anatipestifer RA-CH-1
6 reactions and 8 genes.
The model assigns no subsystems; reactions are grouped by the KEGG pathway of their KEGG reaction, so a group may be only a fragment of its pathway. Arrows are two-way because the pipeline did not curate directions.

reaction | equation | compartment | EC | gene rule | PMID
MNXR341_i: Acetyl-CoA:acetyl-CoA C-acetyltransferase | CoA + acetoacetyl-CoA(4-) <-> 2 acetyl-CoA(4-) | intracellular | 2.3.1.16, 2.3.1.9 | B739_1184 | -
MNXR46091_i: R02670 | 2 H(+) + 2 hydrogen peroxide + 2 superoxide + Cinnavalininate <-> 2 3-hydroxyanthranilate + 4 dioxygen | intracellular | 1.11.1.21, 1.11.1.6 | B739_0450 or B739_0495 | -
MNXR1863_i: (S)-3-Hydroxybutanoyl-CoA hydro-lyase | H2O + crotonoyl-CoA(4-) <-> (S)-3-hydroxybutanoyl-CoA(4-) | intracellular | 4.2.1.-, 4.2.1.116, 4.2.1.17, 4.2.1.55 | B739_0452 | -
MNXR2899_i: (S)-3-Hydroxybutanoyl-CoA:NAD+ oxidoreductase | H(+) + NADH(2-) + acetoacetyl-CoA(4-) <-> (S)-3-hydroxybutanoyl-CoA(4-) + NAD(+) | intracellular | 1.1.1.157, 1.1.1.211, 1.1.1.35 | B739_2064 or B739_1843 | -
MNXR103_i: 2-oxoadipate dehydrogenase complex | CoA + 2-oxoadipate(2-) + NAD(+) <-> NADH(2-) + CO(2) + glutaryl-CoA(5-) | intracellular | 1.2.1.52, 1.2.4.2, 1.8.1.4, 2.3.1.61 | B739_1611 | -
MNXR58248_i: Glutaryl-CoA:(acceptor) 2,3-oxidoreductase (decarboxylating) | CO(2) + crotonoyl-CoA(4-) + a reduced electron-transfer flavoprotein <-> Electron-transferring flavoprotein + glutaryl-CoA(5-) | intracellular | 1.3.8.6, 1.3.99.7 | B739_1751 | -

Genes: B739_2064, B739_1843, B739_1184, B739_1751, B739_0450, B739_0495, B739_1611, B739_0452